Reactions with no subsystem in Caulobacter crescentus (strain NA1000 / CB15N) (part 6 of 6)
Subsystem of Path2Models BMID000000141270, a genome-scale metabolic model of Caulobacter crescentus (strain NA1000 / CB15N). It holds 769 reactions and 704 genes.

- H2O + a peptide <-> an L-amino acid + a peptide in the intracellular. MNXR61739_i (EC 3.4.11.1, 3.4.11.14, 3.4.11.16, 3.4.11.9, 3.4.16.5, 3.4.17.1, 3.4.17.18, 3.4.17.19), encoded by MetaCyc_CCNA_01028_MONOMER or MetaCyc_CCNA_01763_MONOMER or MetaCyc_CCNA_03032_MONOMER.
- dipeptide <-> 2 an L-amino acid in the intracellular. MNXR61750_i (EC 3.4.13.19), encoded by MetaCyc_CCNA_02832_MONOMER.
- 5-L-glutamyl amino acid + a peptide <-> a (5-L-glutamyl)-L-peptide + an L-amino acid in the intracellular. MNXR61958_i (EC 2.3.2.2), encoded by MetaCyc_CCNA_00103_MONOMER or MetaCyc_CCNA_00565_MONOMER or MetaCyc_CCNA_01035_MONOMER.
- H2O + peptidoglycan <-> N-acetylmuramate + a peptide in the intracellular. MNXR61806_i (EC 3.4.24.32, 3.5.1.28), encoded by MetaCyc_CCNA_01952_MONOMER or MetaCyc_CCNA_02650_MONOMER.
- 2 H(+) + an N-acylated amino acid + a peptide <-> an N-acylated peptide + H2O in the intracellular. MNXR61856_i (EC 3.4.19.1), encoded by MetaCyc_CCNA_01100_MONOMER or MetaCyc_CCNA_02065_MONOMER or MetaCyc_CCNA_02793_MONOMER or MetaCyc_CCNA_03355_MONOMER or MetaCyc_CCNA_03839_MONOMER.
- a trans-2-enoyl-CoA <-> a trans-3-enoyl-CoA in the intracellular. MNXR22955_i (EC 5.3.3.8), encoded by MetaCyc_CCNA_00074_MONOMER or MetaCyc_CCNA_00401_MONOMER.
- H2O + a trans-2-enoyl-CoA <-> a (3R)-3-hydroxyacyl-CoA in the intracellular. MNXR22911_i (EC 4.2.1.119), encoded by MetaCyc_CCNA_00006_MONOMER or MetaCyc_CCNA_00074_MONOMER or MetaCyc_CCNA_00996_MONOMER or MetaCyc_CCNA_01927_MONOMER or MetaCyc_CCNA_03293_MONOMER.
- a cis-2-enoyl-CoA + H2O <-> a (3R)-3-hydroxyacyl-CoA in the intracellular. MNXR22956_i (EC 4.2.1.17), encoded by MetaCyc_CCNA_00006_MONOMER or MetaCyc_CCNA_00074_MONOMER or MetaCyc_CCNA_00996_MONOMER or MetaCyc_CCNA_01927_MONOMER or MetaCyc_CCNA_03293_MONOMER.
- a cis-3-enoyl-CoA <-> a trans-2-enoyl-CoA in the intracellular. MNXR20332_i (EC 5.3.3.8), encoded by MetaCyc_CCNA_01794_MONOMER or MetaCyc_CCNA_03180_MONOMER or MetaCyc_CCNA_00074_MONOMER or MetaCyc_CCNA_00401_MONOMER.
- (R)-methylmalonyl-CoA <-> succinyl-CoA in the intracellular. MNXR62033_i (EC 5.4.99.2), encoded by MetaCyc_CCNA_03177_MONOMER or MetaCyc_CCNA_02458_MONOMER or MetaCyc_CCNA_02459_MONOMER.
- H2O + (S)-2,3,4,5-tetrahydrodipicolinate(2-) + succinyl-CoA <-> CoA + L-2-succinylamino-6-oxoheptanedioate(3-) in the intracellular. MNXR64196_i (EC 2.3.1.117), encoded by MetaCyc_CCNA_00283_MONOMER.
- H(+) + CoA + N(2)-(3-carboxylatopropionyl)-L-arginine(1-) <-> L-argininium(1+) + succinyl-CoA in the intracellular. MNXR61879_i (EC 2.3.1.109), encoded by MetaCyc_CCNA_00617_MONOMER or MetaCyc_CCNA_01678_MONOMER.
- H2O + xanthosine <-> aldehydo-D-ribose + 9H-xanthine in the intracellular. MNXR24171_i (EC 3.2.2.1), encoded by MetaCyc_CCNA_02005_MONOMER or MetaCyc_CCNA_02698_MONOMER.
- beta-D-ribose <-> aldehydo-D-ribose in the intracellular. MNXR24255_i, no gene assigned.
- H2O + guanosine <-> aldehydo-D-ribose + guanine in the intracellular. MNXR24172_i (EC 3.2.2.1), encoded by MetaCyc_CCNA_02005_MONOMER or MetaCyc_CCNA_02698_MONOMER.
- H(+) + ADP + D-ribose 5-phosphate <-> aldehydo-D-ribose + ATP in the intracellular. MNXR62118_i (EC 2.7.1.15), encoded by MetaCyc_CCNA_01001_MONOMER.
- H2O + inosine <-> aldehydo-D-ribose + hypoxanthine in the intracellular. MNXR20463_i (EC 3.2.2.2), no gene assigned.
- H2O + purine ribonucleoside <-> aldehydo-D-ribose + purine nucleobase in the intracellular. MNXR37246_i (EC 3.2.2.1), encoded by MetaCyc_CCNA_02005_MONOMER or MetaCyc_CCNA_02698_MONOMER.
- H2O + adenosine <-> adenine + aldehydo-D-ribose in the intracellular. MNXR20082_i (EC 3.2.2.7), no gene assigned.
- H2O + hypoxanthine <-> 6,8-dihydroxypurine in the intracellular. MNXR23436_i, no gene assigned.
- H2O + 6,8-dihydroxypurine <-> 4 H(+) + urate in the intracellular. MNXR63612_i, no gene assigned.
- H2O + 8-hydroxypurine <-> 6,8-dihydroxypurine in the intracellular. MNXR23439_i, no gene assigned.
- H2O + 7H-purine <-> 2 H(+) + hypoxanthine in the intracellular. MNXR23440_i, no gene assigned.
- hypoxanthine + H2O <-> 2 H(+) + 9H-xanthine in the intracellular. RXN0-902, encoded by MetaCyc_CCNA_02702_MONOMER or MetaCyc_CCNA_02701_MONOMER.
- H(+) + queuine + a guanine34 in tRNA <-> guanine + queuosine at position 34 of a tRNA in the intracellular. MNXR62085_i (EC 2.4.2.29), encoded by MetaCyc_CCNA_01659_MONOMER.
- (3S,5S)-carbapenam <-> (3S,5R)-carbapenam in the intracellular. MNXR23541_i, no gene assigned.
- 2 H(+) + (5R)-carbapenem <-> (3S,5R)-carbapenam in the intracellular. MNXR63646_i, no gene assigned.
- an N-acetyl-β-D-hexosaminide + H2O <-> an N-acetyl-β-D-hexosamine + A in the intracellular. MNXR61712_i (EC 3.2.1.52), encoded by MetaCyc_CCNA_00456_MONOMER.
- keto-D-fructuronate <-> D-glucuronate in the intracellular. MNXR61965_i (EC 5.3.1.12), encoded by MetaCyc_CCNA_01557_MONOMER.
- L-cysteine zwitterion + an L-cysteine desulfurase <-> L-alanine zwitterion + an [L-cysteine desulfurase]-S-sulfanyl-L-cysteine in the intracellular. MNXR24160_i (EC 2.8.1.7), encoded by MetaCyc_CCNA_01936_MONOMER.
- L-cysteine zwitterion + a [ThiI sulfur-carrier protein]-L-cysteine <-> a [ThiI sulfur-carrier protein]-S-sulfanylcysteine + L-alanine zwitterion in the intracellular. MNXR49832_i (EC 2.8.1.7), encoded by MetaCyc_CCNA_01941_MONOMER.
- a ThiI sulfur-carrier protein + AMP + a thiocarboxy-adenylated-[ThiS-Protein] <-> a [ThiI sulfur-carrier protein]-S-sulfanylcysteine + a carboxy-adenylated-[ThiS sulfur-carrier protein] in the intracellular. MNXR24016_i, no gene assigned.
- 2 H(+) + (3E)-2-oxohex-3-enedioate + HSO(3)(-) <-> H(+) + a sulfo-aldehyde intermediate + H2O in the intracellular. MNXR61826_i, no gene assigned.
- isocitrate(3-) <-> citrate in the intracellular. citrate hydroxymutase (EC 4.2.1.3), encoded by acnA [CCNA_03781].
- (2S)-2-isopropylmalate(2-) <-> (2R,3S)-3-isopropylmalate(2-) in the intracellular. 3-isopropylmalate dehydratase (EC 4.2.1.33), encoded by leuC [CCNA_00196] or leuD [CCNA_00195].
- (6R)-5,10-methenyltetrahydrofolate + ADP + phosphate <-> (6S)-5-formyltetrahydrofolate(2-) + ATP in the intracellular. MNXR2316_i (EC 6.3.3.2), encoded by MetaCyc_CCNA_03354_MONOMER.
- H2O + (6R)-5,10-methenyltetrahydrofolate <-> H(+) + (6S)-5-formyltetrahydrofolate(2-) in the intracellular. MNXR2272_i, no gene assigned.
- (S)-4-hydroxymandelate <-> (R)-4-hydroxymandelate in the intracellular. (S)-4-Hydroxymandelate racemase (EC 5.1.2.2), no gene assigned.
- 4-oxalomesaconate (keto form) + H2O <-> 2-hydroxy-4-oxobutane-1,2,4-tricarboxylate in the intracellular. 4-CARBOXY-2-OXO-3-HEXENEDIOATE-RXN, encoded by MetaCyc_CCNA_01577_MONOMER.
- H2O + cyanophycin macromolecule <-> beta-L-aspartyl-L-arginine in the intracellular. MNXR61758_i (EC 3.4.15.6), encoded by MetaCyc_CCNA_00613_MONOMER.
- a 3'-terminal unsaturated sugar + a 5'-phosphopolynucleotide <-> a DNA containing abasic site in the intracellular. MNXR20028_i (EC 4.2.99.18), encoded by MetaCyc_CCNA_02355_MONOMER or MetaCyc_CCNA_03847_MONOMER.
- actinorhodin intermediate <-> 2 Dihydrokalafungin in the intracellular. MNXR63995_i, no gene assigned.
- H(+) + benzoate + 2-Hydroxy-2,4-pentadienoate <-> 2,6-dioxo-6-phenylhexa-3-enoate + H2O in the intracellular. MNXR61823_i (EC 3.7.1.8), encoded by MetaCyc_CCNA_03749_MONOMER.
- H(+) + CoA + (3,4-dihydroxyphenyl)acetate <-> 3,4-dihydroxyphenylacetyl-CoA + H2O in the intracellular. MNXR24192_i, encoded by MetaCyc_CCNA_03723_MONOMER or MetaCyc_CCNA_03679_MONOMER or MetaCyc_CCNA_01735_MONOMER.
- H2O + a long-linear glucan <-> a short glucan in the intracellular. MNXR22480_i (EC 3.2.1.1), encoded by MetaCyc_CCNA_02369_MONOMER.
- H(+) + D-xylulose 5-phosphate(2-) + ADP <-> ATP + D-xylulose in the intracellular. MNXR5372_i (EC 2.7.1.17), no gene assigned.
- aldehydo-D-xylose <-> D-xylulose in the intracellular. MNXR32942_i (EC 5.3.1.5), encoded by MetaCyc_CCNA_01701_MONOMER.
- beta-D-ribopyranose <-> beta-D-ribose in the intracellular. D-ribose pyranase (EC 5.-.-.-, 5.4.99.-, 5.5.1.n1), no gene assigned.
- 2 H(+) + (E)-cinnamoyl-CoA(4-) <-> 3-phenylpropionyl-CoA in the intracellular. MNXR62091_i, no gene assigned.
- (S)-methylmalonyl-CoA <-> (R)-methylmalonyl-CoA in the intracellular. MNXR62032_i (EC 5.1.99.1), encoded by MetaCyc_CCNA_02011_MONOMER.
- H2O + trans-2-chloro-4-carboxylatomethylenebut-2-en-1,4-olide(1-) <-> H(+) + 2-chloromaleylacetate in the intracellular. MNXR20299_i, encoded by MetaCyc_CCNA_00085_MONOMER or MetaCyc_CCNA_03134_MONOMER.
- H2O + parathion-methyl <-> 2 H(+) + dimethylthiophosphate + 4-nitrophenolate in the intracellular. MNXR23433_i (EC 3.1.8.1), encoded by MetaCyc_CCNA_00302_MONOMER or MetaCyc_CCNA_02754_MONOMER or MetaCyc_CCNA_03225_MONOMER.
- Leu-tRNA(Leu) + protein polypeptide chain <-> L-leucyl-protein + polynucleotide in the intracellular. L-Leucyl-tRNA:protein leucyltransferase (EC 2.3.2.6), encoded by MetaCyc_CCNA_01962_MONOMER.
- H2O + N-substituted aminoacyl-tRNA <-> an N-substituted amino acid + polynucleotide in the intracellular. MNXR61873_i (EC 3.1.1.29), encoded by MetaCyc_CCNA_01272_MONOMER or MetaCyc_CCNA_00517_MONOMER.
- polynucleotide <-> tRNA containing 5,6-dihydrouridine in the intracellular. MNXR63853_i, encoded by MetaCyc_CCNA_01813_MONOMER.
- (2R)-2-methylacyl-CoA <-> (2S)-2-methylacyl-CoA in the intracellular. (2S)-2-Methylacyl-CoA 2-epimerase (EC 5.1.99.4), encoded by MetaCyc_CCNA_01917_MONOMER or MetaCyc_CCNA_02410_MONOMER.
- H(+) + UDP + N-acetyl-β-D-glucosaminyl-1,6-β-D-galactosyl-1,4-N-acetyl-D-glucosaminyl-[glycoprotein] <-> UDP-N-acetyl-alpha-D-glucosamine(2-) + β-D-galactosyl-1,4-N-acetyl-β-D-glucosaminyl-[glycoprotein] in the intracellular. MNXR61538_i (EC 2.4.1.150), encoded by MetaCyc_CCNA_02953_MONOMER.
- UDP-N-acetyl-alpha-D-glucosamine(2-) <-> UDP-N-acetyl-D-galactosamine in the intracellular. MNXR5195_i (EC 5.1.3.7), encoded by MetaCyc_CCNA_02463_MONOMER.
- D-arabinose 5-phosphate <-> D-ribulose 5-phosphate(2-) in the intracellular. D-arabinose-5-phosphate aldose-ketose-isomerase (EC 5.3.1.13), encoded by MetaCyc_CCNA_02346_MONOMER.
- H2O + adenosine 3',5'-bisphosphate <-> AMP + phosphate in the intracellular. Adenosine 3',5'-bisphosphate 3'-phosphohydrolase (EC 3.1.3.7), encoded by MetaCyc_CCNA_03582_MONOMER.
- H2O + a pyrophosphate-containing inositol phosphate <-> myo-inositol polyphosphate + phosphate in the intracellular. MNXR36949_i (EC 3.6.1.52), encoded by MetaCyc_CCNA_02354_MONOMER or MetaCyc_CCNA_03765_MONOMER or MetaCyc_CCNA_03645_MONOMER or MetaCyc_CCNA_03493_MONOMER or MetaCyc_CCNA_02735_MONOMER or MetaCyc_CCNA_02541_MONOMER or MetaCyc_CCNA_01184_MONOMER.
- H(+) + thiamine(1+) monophosphate(2-) + ADP <-> ATP + thiamine(1+) in the intracellular. MNXR5103_i (EC 2.7.1.89), no gene assigned.
- H(+) + GDP-alpha-D-mannose + ditrans,octacis-undecaprenyl phosphate <-> GDP(2-) + D-mannosyl di-trans,octa-cis-undecaprenyl phosphate in the intracellular. GDP-mannose:undecaprenyl-phosphate D-mannosyltransferase (EC 2.4.1.54), encoded by MetaCyc_CCNA_00209_MONOMER.
- H(+) + guanosine 3',5'-bis(diphosphate) + AMP <-> ATP + GDP(2-) in the intracellular. MNXR55552_i (EC 2.7.6.5), encoded by MetaCyc_CCNA_01622_MONOMER.
- H(+) + a mannosyl-(N-acetylglucosaminyl)2-diphosphodolichol + GDP-alpha-D-mannose <-> H(+) + a (mannosyl)2-(N-acetylglucosaminyl)2-diphosphodolichol + GDP(2-) in the intracellular. MNXR63277_i (EC 2.4.1.132), encoded by MetaCyc_CCNA_01068_MONOMER.
- H(+) + a (mannosyl)2-(N-acetylglucosaminyl)2-diphosphodolichol + GDP-alpha-D-mannose <-> H(+) + a (mannosyl)3-(N-acetylglucosaminyl)2-diphosphodolichol + GDP(2-) in the intracellular. MNXR63278_i (EC 2.4.1.257), encoded by MetaCyc_CCNA_01068_MONOMER.
- H2O + dGDP + an oxidized NrdH glutaredoxin-like protein <-> GDP(2-) + a reduced NrdH glutaredoxin-like protein in the intracellular. MNXR63988_i (EC 1.17.4.-), encoded by MetaCyc_CCNA_00261_MONOMER or MetaCyc_CCNA_03607_MONOMER.
- UDP + a reduced NrdH glutaredoxin-like protein <-> H2O + dUDP + an oxidized NrdH glutaredoxin-like protein in the intracellular. MNXR63986_i (EC 1.17.4.-), encoded by MetaCyc_CCNA_00261_MONOMER or MetaCyc_CCNA_03607_MONOMER.
- CDP + an oxidized NrdH glutaredoxin-like protein <-> H2O + dCDP + a reduced NrdH glutaredoxin-like protein in the intracellular. MNXR62119_i (EC 1.17.4.-), encoded by MetaCyc_CCNA_00261_MONOMER or MetaCyc_CCNA_03607_MONOMER.
- H2O + dADP + an oxidized NrdH glutaredoxin-like protein <-> ADP + a reduced NrdH glutaredoxin-like protein in the intracellular. MNXR63987_i (EC 1.17.4.-), encoded by MetaCyc_CCNA_03607_MONOMER.
- H2O + cis-stilbene oxide <-> (R,R)-hydrobenzoin in the intracellular. cis-stilbene-oxide hydrolase (EC 3.3.2.9), encoded by MetaCyc_CCNA_01287_MONOMER or MetaCyc_CCNA_03188_MONOMER.
- cellodextrin <-> cellulose + H2O in the intracellular. MNXR49662_i (EC 3.2.1.4), encoded by MetaCyc_CCNA_02137_MONOMER or MetaCyc_CCNA_02538_MONOMER.
- H(+) + serine zwitterion + phosphate <-> H(+) + O-phosphonatooxyserine(2-) + H2O in the intracellular. MNXR56429_i (EC 3.1.3.3), encoded by MetaCyc_CCNA_02001_MONOMER or MetaCyc_CCNA_02040_MONOMER or MetaCyc_CCNA_02182_MONOMER or MetaCyc_CCNA_03141_MONOMER.
- ATP + cob(I)yrinate a,c-diamide <-> adenosylcob(III)yrinate a,c-diamide + triphosphate(4-) in the intracellular. MNXR62102_i (EC 2.5.1.17), no gene assigned.
- H2O + c-di-GMP(2-) <-> H(+) + pGpG(3-) in the intracellular. cyclic bis(3->5')diguanylate 3-guanylylhydrolase (EC 3.1.4.52), encoded by MetaCyc_CCNA_00747_MONOMER.
- H2O + adenosylcobalamin 5'-phosphate <-> adenosylcobalamin + phosphate in the intracellular. MNXR9339_i (EC 3.1.3.73), no gene assigned.
- DNA combined with exogenous DNA to form a recombinational junction <-> resolution of recombinational junction formation of two intact strands in the intracellular. MNXR19655_i (EC 3.1.22.4), encoded by MetaCyc_CCNA_03346_MONOMER.
- octaketide <-> a (1'-hydroxy-3',5'-dioxo-2'-(3''-oxobutanoyl)cyclohexyl)-3,5-dioxohexanethioate-[PKS-acp] in the intracellular. MNXR63993_i (EC 2.3.1.-), no gene assigned.
- RNase E degradation substrate mRNA <-> a single-stranded RNA in the intracellular. MNXR19661_i (EC 3.1.26.12), encoded by MetaCyc_CCNA_01954_MONOMER.
- a tRNA precursor with a 5' extension and a short 3' extension <-> a single-stranded RNA + a tRNA precursor with a short 3' extension in the intracellular. MNXR19665_i (EC 3.1.26.5), encoded by MetaCyc_CCNA_00807_MONOMER.
- H2O + 3-cyanopyridine <-> E-pyridine-3-aldoxime in the intracellular. MNXR20723_i (EC 4.2.1.-), no gene assigned.
- H2O + 3-cyanopyridine <-> nicotinamide in the intracellular. MNXR11688_i (EC 4.2.1.84), no gene assigned.
- starch + H2O <-> a large-branched glucan in the intracellular. MNXR22478_i (EC 3.2.1.1), encoded by MetaCyc_CCNA_02369_MONOMER.
- H(+) + D-galactonate <-> D-glucono-1,4-lactone + H2O in the intracellular. MNXR61953_i (EC 3.1.1.25), no gene assigned.
- trans-dodec-2-enoyl-CoA(4-) <-> cis-dodec-3-enoyl-CoA(4-) in the intracellular. 3-cis-Dodecenoyl-CoA delta3-cis-delta2-trans-isomerase (EC 5.3.3.8), encoded by MetaCyc_CCNA_01890_MONOMER or MetaCyc_CCNA_00074_MONOMER or MetaCyc_CCNA_00401_MONOMER.
- a peptidoglycan polymer <-> a peptidoglycan polymer with GlcNAc end + a peptidoglycan polymer with 1,6-anhydromuropeptide end in the intracellular. MNXR24217_i (EC 3.2.1.-), encoded by MetaCyc_CCNA_02498_MONOMER or MetaCyc_CCNA_01393_MONOMER or MetaCyc_CCNA_01252_MONOMER or MetaCyc_CCNA_03431_MONOMER or MetaCyc_CCNA_03856_MONOMER.
- cyclobutadipyrimidine <-> DNA-Adjacent-Pyrimidines in the intracellular. MNXR61929_i (EC 4.1.99.3), encoded by MetaCyc_CCNA_01495_MONOMER.
- H2O + 7H-purine <-> 2 H(+) + 8-hydroxypurine in the intracellular. MNXR23438_i, no gene assigned.
- 1,8-diazacyclotetradecane-2,9-dione + H2O <-> N-(6-aminohexanoyl)-6-aminohexanoic acid zwitterion in the intracellular. RXN-3961, no gene assigned.
- H2O + N-(6-aminohexanoyl)-6-aminohexanoic acid zwitterion <-> 2 6-aminohexanoic acid zwitterion in the intracellular. N-(6-aminohexanoyl)-6-aminohexanoate amidohydrolase (EC 3.5.1.46), encoded by MetaCyc_CCNA_00912_MONOMER.
- N-(6-aminohexanoyl)-6-aminohexanoic acid zwitterion <-> 6-aminohexanoate oligomer + H2O in the intracellular. MNXR22576_i (EC 3.5.1.46), encoded by MetaCyc_CCNA_00912_MONOMER.
- H2O + 1D-myo-inositol hexakisphosphate <-> phosphate + D-myo-inositol (1,2,3,4,5)-pentakisphosphate in the intracellular. 6-PHYT-RXN, encoded by MetaCyc_CCNA_01353_MONOMER.
- beta-lactam + H2O <-> a substituted β-amino acid in the intracellular. beta-Lactamhydrolase (EC 3.5.2.6), encoded by MetaCyc_CCNA_01638_MONOMER or MetaCyc_CCNA_01639_MONOMER or MetaCyc_CCNA_03183_MONOMER or MetaCyc_CCNA_03294_MONOMER or MetaCyc_CCNA_03603_MONOMER or MetaCyc_CCNA_03743_MONOMER or MetaCyc_CCNA_00611_MONOMER or MetaCyc_CCNA_02223_MONOMER.
- sedoheptulose 7-phosphate(2-) <-> D-glycero-D-manno-heptose 7-phosphate in the intracellular. D-glycero-beta-D-manno-heptose-7-phosphate aldose-ketose-isomerase (EC 5.3.1.28), no gene assigned.
- H(+) + D-glycero-beta-D-manno-heptose 1,7-bisphosphate + ADP <-> D-glycero-D-manno-heptose 7-phosphate + ATP in the intracellular. MNXR58824_i (EC 2.7.1.167), no gene assigned.
- H(+) + dTDP + alpha-D-FucNAc4-(1->4)-beta-D-ManNAcA-(1->4)-D-GlcNAc-undecaprenyl diphosphate <-> beta-D-ManNAcA-(1->4)-alpha-D-GlcNAc-1-diphospho-ditrans,octacis-undecaprenol + dTDP-4-acetamido-4,6-dideoxy-D-galactose in the intracellular. MNXR61951_i (EC 2.4.1.-), no gene assigned.
- H(+) + a peptidoglycan dimer (meso-diaminopimelate containing) + Undecaprenyl diphosphate <-> 2 N-acetylmuramoyl-L-alanyl-D-glutamyl-meso-2,6-diaminopimelyl-D-alanyl-D-alanine-diphosphoundecaprenyl-N-acetylglucosamine in the intracellular. MNXR63920_i (EC 2.4.1.129), encoded by MetaCyc_CCNA_00328_MONOMER.
- D-galacturonate <-> D-tagaturonate in the intracellular. MNXR2850_i (EC 5.3.1.12), encoded by MetaCyc_CCNA_01557_MONOMER.
- H2O + alpha-D-glucose 1-phosphate(2-) <-> D-glucopyranose + phosphate in the intracellular. D-Glucose-1-phosphate phosphohydrolase (EC 3.1.3.10), no gene assigned.
- UDP-N-acetylmuramoyl-L-alanyl-D-glutamate(4-) + an L-lysine or meso-2,6-diaminoheptanedioate: + ATP <-> a UDP-N-acetylmuramoyl-tripeptide: + phosphate + ADP in the intracellular. RXN-8972, encoded by MetaCyc_CCNA_02642_MONOMER.
- a UDP-N-acetylmuramoyl-tripeptide: + D-alanyl-D-alanine + ATP <-> a UDP-N-acetylmuramoyl-pentapeptide: + phosphate + ADP in the intracellular. RXN-8973, encoded by MetaCyc_CCNA_02641_MONOMER.
- GlcNAc-1,6-anhMurNAc-L-Ala-γ-D-Glu-DAP-D-Ala + H2O <-> N-acetyl-β-D-glucosamine(anhydrous)-N-acetylmuramate + L-alanyl-gamma-D-glutamyl-meso-diaminopimelate-D-alanine in the intracellular. MNXR24228_i (EC 3.5.1.28), encoded by MetaCyc_CCNA_01952_MONOMER or MetaCyc_CCNA_02650_MONOMER.
- H(+) + 5-dehydro-2-deoxy-D-gluconate <-> H(+) + 3D-3,5/4-trihydroxycyclohexane-1,2-dione + H2O in the intracellular. MNXR62109_i (EC 3.7.1.-), no gene assigned.
- H(+) + 3D-3,5/4-trihydroxycyclohexane-1,2-dione + H2O <-> 2D-2,3,5/4,6-pentahydroxycyclohexanone in the intracellular. MNXR56795_i (EC 4.2.1.44), encoded by MetaCyc_CCNA_01358_MONOMER.
- H(+) + UDP-N-acetylmuramoyl-L-alanyl-gamma-D-glutamyl-L-lysyl-D-alanyl-D-alanine(3-) + ADP + phosphate <-> ATP + D-alanyl-D-alanine + UDP-N-acetylmuramoyl-L-alanyl-D-gamma-glutamyl-L-lysine(3-) in the intracellular. MNXR26369_i (EC 6.3.2.10), encoded by MetaCyc_CCNA_02641_MONOMER.
- D-ribose 5-phosphate + uracil <-> H2O + pseudouridine 5'-phosphate(2-) in the intracellular. PSEUDOURIDYLATE-SYNTHASE-RXN, encoded by MetaCyc_CCNA_00035_MONOMER or MetaCyc_CCNA_00280_MONOMER or MetaCyc_CCNA_00230_MONOMER or MetaCyc_CCNA_00485_MONOMER or MetaCyc_CCNA_00898_MONOMER or MetaCyc_CCNA_01343_MONOMER or MetaCyc_CCNA_01915_MONOMER or MetaCyc_CCNA_02059_MONOMER.
- uracil + an AP(apurinic or apyrimidinic) site created by glycosylic bond cleavage <-> a DNA with uracil in the intracellular. MNXR24137_i (EC 3.2.2.27), encoded by MetaCyc_CCNA_01618_MONOMER.
- peptidylproline (ω = 180) <-> peptidylproline (ω = 0) in the intracellular. MNXR49336_i (EC 5.2.1.8), encoded by MetaCyc_CCNA_01030_MONOMER or MetaCyc_CCNA_01398_MONOMER or MetaCyc_CCNA_01653_MONOMER or MetaCyc_CCNA_01654_MONOMER or MetaCyc_CCNA_01655_MONOMER or MetaCyc_CCNA_01759_MONOMER or MetaCyc_CCNA_01971_MONOMER or MetaCyc_CCNA_02042_MONOMER or MetaCyc_CCNA_02889_MONOMER or MetaCyc_CCNA_03163_MONOMER or MetaCyc_CCNA_03751_MONOMER.
- 2-dehydro-3-deoxy-D-arabinonate + H2O <-> D-xylonate in the intracellular. MNXR24877_i (EC 4.2.1.82), encoded by MetaCyc_CCNA_00862_MONOMER.
- H2O + D-xylono-1,4-lactone <-> H(+) + D-xylonate in the intracellular. MNXR24878_i (EC 3.1.1.68), encoded by MetaCyc_CCNA_00863_MONOMER.
- a protein with correct disulfide bonds <-> a protein with incorrect disulfide bonds in the intracellular. MNXR20038_i (EC 5.3.4.1), encoded by MetaCyc_CCNA_00220_MONOMER.
- a DNA containing a apyrimidinic site <-> a damaged DNA pyrimidine in the intracellular. MNXR24138_i (EC 4.2.99.18), encoded by MetaCyc_CCNA_02355_MONOMER or MetaCyc_CCNA_03847_MONOMER.
- 2 H2O + 2 a phenoxyl radical of a phenolic donor <-> a phenolic donor + hydrogen peroxide in the intracellular. MNXR20621_i (EC 1.11.1.7), encoded by MetaCyc_CCNA_03138_MONOMER.
- H(+) + a (mannosyl)7-(N-acetylglucosaminyl)2-diphosphodolichol + a dolichyl phosphate <-> a (mannosyl)6-(N-acetylglucosaminyl)2-diphosphodolichol + a dolichyl β-D-mannosyl phosphate in the intracellular. MNXR22699_i (EC 2.4.1.259), encoded by MetaCyc_CCNA_01068_MONOMER.
- H(+) + a (mannosyl)9-(N-acetylglucosaminyl)2-diphosphodolichol + a dolichyl phosphate <-> a (mannosyl)8-(N-acetylglucosaminyl)2-diphosphodolichol + a dolichyl β-D-mannosyl phosphate in the intracellular. MNXR22701_i (EC 2.4.1.261), encoded by MetaCyc_CCNA_01068_MONOMER.
- (Z)-but-2-ene-1,2,3-tricarboxylate <-> trans-2-methylaconitate in the intracellular. MNXR23552_i, no gene assigned.
- H(+) + GMP(3-) + adenosylcobalamin 5'-phosphate <-> adenosylcobinamide-GDP + alpha-ribazole 5'-phosphate(2-) in the intracellular. MNXR11325_i (EC 2.7.8.26), no gene assigned.
- an AP(apurinic or apyrimidinic) site created by glycosylic bond cleavage <-> a damaged DNA (purine or pyrimidine) in the intracellular. MNXR24139_i (EC 3.2.2.23), encoded by MetaCyc_CCNA_03822_MONOMER.
- H2O + anandamide <-> arachidonate + ethanolamine in the intracellular. fatty acylamide amidohydrolase (EC 3.5.1.99), encoded by MetaCyc_CCNA_02558_MONOMER or MetaCyc_CCNA_02694_MONOMER.
- protein polypeptide chain + Arg-tRNA(Arg) <-> tRNA(Arg) + a [protein]-L-arginine in the intracellular. MNXR61880_i (EC 2.3.2.8), encoded by MetaCyc_CCNA_01643_MONOMER.
- a (R)-3-hydroxyarachidoyl-[acp] <-> a trans-eicos-2-enoyl-[acp] + H2O in the intracellular. MNXR24494_i (EC 2.3.1.-), no gene assigned.
- a (R)-3-hydroxylignoceroyl-[acp] <-> a trans-tetracos-2-enoyl-[acp] + H2O in the intracellular. MNXR24544_i (EC 2.3.1.-), no gene assigned.
- a trans-methoxy-C60-meroacyl-[acp] <-> a trans-delta18-37-hydroxy-38-methyl-C58:1-[acp] in the intracellular. MNXR24497_i (EC 2.1.1.-), encoded by MetaCyc_CCNA_01494_MONOMER.
- a ThiI sulfur-carrier protein + a ThiS-ThiF acyl-disulfide <-> a ThiF protein + a ThiS-ThiI acyl-disulfide in the intracellular. MNXR24018_i, no gene assigned.
- H2O + a protein-L-tyrosine phosphate <-> a [protein]-L-tyrosine + phosphate in the intracellular. MNXR20666_i (EC 3.1.3.48), encoded by MetaCyc_CCNA_02453_MONOMER or MetaCyc_CCNA_03050_MONOMER.
- glycine + L-tyrosine zwitterion + L-aspartate(1-) + L-lysinium(1+) + L-threonine zwitterion + L-isoleucine zwitterion + L-leucine zwitterion + L-valine zwitterion + L-argininium(1+) + L-asparagine zwitterion + glutamate(1-) + L-glutamine zwitterion + L-proline + L-histidine zwitterion + L-alanine zwitterion + L-serine + L-cysteine zwitterion + L-methionine zwitterion + L-phenylalanine + L-tryptophan zwitterion + AMP + GMP(3-) + CMP + UMP(2-) + dAMP + dGMP(2-) + dCMP(2-) + dTMP + glycogen + ATP -> ADP + phosphate + biomass in the biomass. BIOMASS_REACTION, no gene assigned.
- hydrogen peroxide + 2 Betanidin <-> betanidin quinone + 2 H2O + Betanidin in the intracellular. MNXR63593_i (EC 1.11.1.7), encoded by MetaCyc_CCNA_03138_MONOMER.
- H(+) + 5-(methylsulfanyl)-2,3-dioxopentyl phosphate(2-) <-> 5-(methylsulfanyl)-2,3-dioxopentyl phosphate(2-) in the intracellular. MNXR20759_i (EC 5.3.2.5), no gene assigned.
- polypeptide <-> 2 polypeptide in the intracellular. MNXR19827_i (EC 3.4.11.-, 3.4.11.2, 3.4.21.-), encoded by MetaCyc_CCNA_03680_MONOMER or MetaCyc_CCNA_01202_MONOMER or MetaCyc_CCNA_02281_MONOMER or MetaCyc_CCNA_02566_MONOMER.
- H2O + a homogalacturonan <-> a homogalacturonan in the intracellular. MNXR22498_i (EC 3.2.1.15), encoded by MetaCyc_CCNA_00608_MONOMER.
- H2O + poly-3-hydroxyoctanoate <-> poly-3-hydroxyoctanoate in the intracellular. MNXR19629_i (EC 3.1.1.76), encoded by MetaCyc_CCNA_01444_MONOMER or MetaCyc_CCNA_00890_MONOMER or MetaCyc_CCNA_00250_MONOMER.
- H2O + long chain polyphosphate <-> long chain polyphosphate + phosphate in the intracellular. MNXR20341_i (EC 3.6.1.11), encoded by MetaCyc_CCNA_01686_MONOMER or MetaCyc_CCNA_01780_MONOMER.
- ATP + long chain polyphosphate <-> long chain polyphosphate + ADP in the intracellular. MNXR20651_i (EC 2.7.4.1), encoded by MetaCyc_CCNA_01782_MONOMER or MetaCyc_CCNA_03529_MONOMER.
- a pectate <-> a pectate + a pectate oligosaccharide with 4-(4-deoxy-α-D-galact-4-enuronosyl)-D-galacturonate end in the intracellular. MNXR20019_i (EC 4.2.2.2), encoded by MetaCyc_CCNA_02115_MONOMER or MetaCyc_CCNA_03254_MONOMER.